coenzyme A biosynthesis II (eukaryotic) in Brevibacterium linens
Subsystem of Brevibacterium_linens_Metacyc (JunGeng/Microbiota-D3), a genome-scale metabolic model of Brevibacterium linens. It holds 3 reactions and 3 genes.

1. phosphopantothenoylcysteine decarboxylase;4'-phosphopantothenoylcysteine decarboxylase (P-PANTOCYSDECARB-RXN), EC 4.1.1.36
   H+ + (R)-4'-phosphopantothenoyl-L-cysteine -> CO2 + 4'-phosphopantetheine  (system)
   Genes: WP_062861724.1

2. 4'-phosphopantetheine adenylyltransferase;pantetheine-phosphate adenylyltransferase;4'-phosphopantotheine adenylyltransferase (PANTEPADENYLYLTRAN-RXN), EC 2.7.7.3
   ATP + 4'-phosphopantetheine + H+ -> 3'-dephospho-CoA + diphosphate  (system)
   Genes: WP_062243902.1

3. dephospho-CoA kinase (DEPHOSPHOCOAKIN-RXN), EC 2.7.1.24
   ATP + 3'-dephospho-CoA -> ADP + coenzyme A + H+  (system)
   Genes: WP_062861705.1

Genes: WP_062861705.1, WP_062243902.1, WP_062861724.1